AGORA2 Campylobacter jejuni subsp jejuni 84 25: Methionine and cysteine metabolism
Organism: Campylobacter jejuni subsp jejuni 84 25
21 reactions and 25 genes.

reaction | equation | compartment | EC | gene rule | PMID
Methyltransferase | 5 Methyltetrahydropteroyltri L glutamate + S-Adenosyl-L-homocysteine + H+ <-> S-Adenosyl-L-methionine + Tetrahydropteroyltri L glutamate | cytosol | 2.1.1.- | CJJ8425_RS05835 or WP_002858088.1 | -
S-adenosyl-L-methionine:S-adenosyl-L-methionine 3-amino-3-carboxypropyltransferase | 3 S-Adenosyl-L-methionine <-> 3 5-Methylthioadenosine + 4 H+ + Nicotianamine | cytosol | - | CJJ8425_RS01400 | -
homoserine O-trans-acetylase | Acetyl-CoA + L-homoserine <-> O-Acetyl-L-homoserine + CoA | cytosol | 2.3.1.31 | 360110.4.1648.peg | -
O-acetylhomoserine (thiol)-lyase | O-Acetyl-L-homoserine + Hydrogen sulfide -> Acetate + H+ + L-homocysteine | cytosol | 2.5.1.49 | 360110.4.1649.peg | -
O-Acetyl-L-homoserine acetate-lyase | O-Acetyl-L-homoserine + Reduced thioredoxin + thiosulfate(2-) <-> Acetate + H+ + L-homocysteine + Sulfite + Oxidized thioredoxin | cytosol | 2.5.1.49 | CJJ8425_RS00545 | -
cysteine synthase (Thiosulfate) | O-Acetyl-L-serine + Reduced thioredoxin + thiosulfate(2-) <-> Acetate + L-cysteine + H+ + Sulfite + Oxidized thioredoxin | cytosol | 2.5.1.47 | CJJ8425_RS01400 | -
Cysteine Desulfhydrase | L-cysteine + H2O -> Hydrogen sulfide + Ammonium + Pyruvate | cytosol | 4.4.1.1 | CJJ8425_RS07015 or CJJ8425_RS07010 or WP_002858365.1 | -
cysteine synthase | O-Acetyl-L-serine + Hydrogen sulfide -> Acetate + L-cysteine + H+ | cytosol | 2.5.1.47 | 360110.4.1474_5.peg | -
O-succinylhomoserine lyase (H2S), irreversible | Hydrogen sulfide + O-Succinyl-L-homoserine -> H+ + L-homocysteine + Succinate | cytosol | 4.2.99.9 | CJJ8425_RS00545 | -
Cystathionine Beta-Synthase | L-homocysteine + L-serine -> L-cystathionine + H2O | cytosol | 4.2.1.22 | 360110.4.1474_5.peg | -
cystathionine b-lyase | L-cystathionine + H2O -> L-homocysteine + Ammonium + Pyruvate | cytosol | 4.4.1.8 | 360110.4.311_18.peg or 360110.4.312_18.peg | -
5 methyltetrahydropteroyltriglutamate homocysteine S methyltransferase | 5 Methyltetrahydropteroyltri L glutamate + L-homocysteine -> L-methionine + Tetrahydropteroyltri L glutamate | cytosol | 2.1.1.14 | 360110.4.558_18.peg | -
Methionine Adenosyltransferase | ATP + H2O + L-methionine -> S-Adenosyl-L-methionine + phosphate + Diphosphate | cytosol | 2.5.1.6 | CJJ8425_RS05335 | -
L-methionine-S-oxide reductase, reversible | L-Methionine Sulfoxide + Reduced thioredoxin <-> H2O + L-methionine + Oxidized thioredoxin | cytosol | 1.8.4.13, 1.8.4.14 | CJJ8425_RS03925 | -
3-Mercaptopyruvate:Cyanide Sulfurtransferase | 3-mercaptopyruvate + Sulfite -> Pyruvate + thiosulfate(2-) | cytosol | 2.8.1.2 | WP_002851400.1 or CJJ8425_RS08405 | -
3-Mercaptolactate:NAD+ Oxidoreductase | 3-Mercaptolactate + NAD+ <-> H+ + 3-mercaptopyruvate + NADH | cytosol | 1.1.1.27 | WP_002858359.1 or CJJ8425_RS05665 | -
3-Mercaptopyruvate Sulfurtransferase | hydrogen cyanide + 3-mercaptopyruvate -> H+ + Pyruvate + thiocyanate | cytosol | 2.8.1.2 | CJJ8425_RS08405 or WP_002851400.1 | -
S-ribosylhomocysteine cleavage enzyme | S-Ribosyl-L-homocysteine -> 4,5-dihydroxy-2,3-pentanedione + L-homocysteine | cytosol | 4.4.1.21 | WP_002857890.1 or CJJ8425_RS05820 | -
Serine acetyltransferase (EC 2.3.1.30) | Acetyl-CoA + L-serine -> O-Acetyl-L-serine + CoA | cytosol | 2.3.1.30 | 360110.4.1617_1.peg | -
Sulfate reductase | 2 Ferrocytochrome C + 2 H+ + sulfate -> 2 Ferricytochrome c + H2O + Sulfite | cytosol | 1.8.2.1 | WP_002858705.1 | -
L-Serine Ammonia-Lyase Ec:4.3.1.17 | L-serine -> Ammonium + Pyruvate | cytosol | 4.3.1.17 | WP_002851484.1 or (CJJ8425_RS08090 and CJJ8425_RS08090) | -

Genes: CJJ8425_RS05835, WP_002858088.1, 360110.4.1649.peg, CJJ8425_RS00545, CJJ8425_RS01400, CJJ8425_RS07015, CJJ8425_RS07010, WP_002858365.1, 360110.4.1474_5.peg, 360110.4.311_18.peg, 360110.4.312_18.peg, WP_002851400.1, CJJ8425_RS08405, 360110.4.1648.peg, WP_002858359.1, CJJ8425_RS05665, CJJ8425_RS05335, CJJ8425_RS03925, 360110.4.558_18.peg, WP_002857890.1, CJJ8425_RS05820, 360110.4.1617_1.peg, WP_002858705.1, WP_002851484.1, CJJ8425_RS08090